Ether lipid metabolism - Yersinia pestis D182038
KEGG pathway ypx00565
Organism: Yersinia pestis D182038 (Prokaryotes > Bacteria > Enterobacteria > Yersinia)
Projected from a reference pathway through KEGG orthologs, so not all of it need apply to this organism.
Class: Metabolism > Lipid metabolism

[Reactions]
  O-1-Alk-1-enyl-2-acyl-sn-glycero-3-phosphoethanolamine => 1-(1-Alkenyl)-sn-glycero-3-phosphoethanolamine. O-1-Alk-1-enyl-2-acyl-sn-glycero-3-phosphoethanolamine + H2O <=> 1-(1-Alkenyl)-sn-glycero-3-phosphoethanolamine + Carboxylate (R07379, EC 3.1.1.4). Catalysed by phospholipase A1/A2: pldA (YPD8_3381).
  1-Radyl-2-acyl-sn-glycero-3-phosphocholine => 1-Organyl-2-lyso-sn-glycero-3-phosphocholine. 1-Radyl-2-acyl-sn-glycero-3-phosphocholine + H2O <=> 1-Organyl-2-lyso-sn-glycero-3-phosphocholine + Carboxylate (R07387, EC 3.1.1.4). Catalysed by phospholipase A1/A2: pldA.
